One subsystem of agita_genomic (mishakula-group/Dechloromonas_agitata_GSM), a genome-scale metabolic model of an organism or community that the file does not name: 7 reactions and 2 genes.

1. Isocitrate:NAD+ oxidoreductase (decarboxylating), EC 1.1.1.87, 1.1.1.286
   NAD-c0 + Isocitrate-c0 → CO2-c0 + NADH-c0 + 2-Oxoglutarate-c0  (cytosol)
   Genes: NZ_KI912532_1_104823_103774 or NZ_KI912532_1_2012452_2011376 Closed in the default model.

2. acetyl-CoA:2-oxoglutarate C-acetyltransferase (thioester-hydrolysing, carboxymethyl forming), EC 2.3.3.14, 4.1.3.21
   H+-c0 + CoA-c0 + Homocitrate ⇌ H2O-c0 + 2-Oxoglutarate-c0 + Acetyl-CoA-c0  (cytosol)

3. (1R,2S)-1-hydroxybutane-1,2,4-tricarboxylate:NAD+ oxidoreductase (decarboxylating), EC 1.1.1.87, 1.1.1.286
   NAD-c0 + Homoisocitrate-c0 ⇌ H+-c0 + NADH-c0 + Oxaloglutarate-c0  (cytosol)
   Genes: NZ_KI912532_1_104823_103774 or NZ_KI912532_1_2012452_2011376

4. (1R,2S)-1-hydroxybutane-1,2,4-tricarboxylate:NAD+ oxidoreductase (decarboxylating), EC 1.1.1.87, 1.1.1.286
   H+-c0 + Oxaloglutarate-c0 → CO2-c0 + 2-Oxoadipate-c0  (cytosol)
   Genes: NZ_KI912532_1_104823_103774 or NZ_KI912532_1_2012452_2011376

5. (1R,2S)-1-hydroxybutane-1,2,4-tricarboxylate:NAD+ oxidoreductase (decarboxylating), EC 1.1.1.87, 1.1.1.286
   NAD-c0 + Homoisocitrate-c0 → CO2-c0 + NADH-c0 + 2-Oxoadipate-c0  (cytosol)
   Genes: NZ_KI912532_1_104823_103774 or NZ_KI912532_1_2012452_2011376

6. Isocitrate:NAD+ oxidoreductase (decarboxylating), EC 1.1.1.87, 1.1.1.286
   NAD-c0 + D-threo-Isocitric acid → CO2-c0 + NADH-c0 + 2-Oxoglutarate-c0  (cytosol)
   Genes: NZ_KI912532_1_104823_103774 or NZ_KI912532_1_2012452_2011376 Closed in the default model.

7. Isocitrate:NAD+ oxidoreductase (decarboxylating), EC 1.1.1.87, 1.1.1.286
   NAD-c0 + D-erythro-Isocitric acid → CO2-c0 + NADH-c0 + 2-Oxoglutarate-c0  (cytosol)
   Genes: NZ_KI912532_1_104823_103774 or NZ_KI912532_1_2012452_2011376 Closed in the default model.

Subsystem: L-lysine biosynthesis V